A KEGG organism pathway
Organism: Capra hircus (goat) (Eukaryotes > Animals > Mammals > Artiodactyla) (part 2 of 2)
Genes are placed on KEGG's reference pathway by orthology. The organism may not use every step.

## Reaction sequence 2
(26) Crotonoyl-CoA <=> (S)-3-Hydroxybutanoyl-CoA. (S)-3-Hydroxybutanoyl-CoA <=> Crotonoyl-CoA + H2O (R03026, EC 4.2.1.17). Catalysed by enoyl-CoA hydratase: ECHS1; enoyl-CoA hydratase / 3-hydroxyacyl-CoA dehydrogenase / 3,2-trans-enoyl-CoA isomerase: EHHADH; enoyl-CoA hydratase / long-chain 3-hydroxyacyl-CoA dehydrogenase: HADHA.
(27) (S)-3-Hydroxybutanoyl-CoA <=> Acetoacetyl-CoA. (S)-3-Hydroxybutanoyl-CoA + NAD+ <=> Acetoacetyl-CoA + NADH + H+ (R01975, EC 1.1.1.35). Catalysed by 3-hydroxyacyl-CoA dehydrogenase: HADH; enoyl-CoA hydratase / 3-hydroxyacyl-CoA dehydrogenase / 3,2-trans-enoyl-CoA isomerase: EHHADH.
(28) Acetoacetyl-CoA <=> Acetyl-CoA. 2 Acetyl-CoA <=> CoA + Acetoacetyl-CoA (R00238, EC 2.3.1.16, 2.3.1.9). Catalysed by acetyl-CoA C-acetyltransferase: ACAT2, ACAT1, 102181796; acetyl-CoA acyltransferase 2: ACAA2; acetyl-CoA acyltransferase: HADHB; acetyl-CoA acyltransferase 1: ACAA1.

## Reaction sequence 3
(1) Acyl-CoA + Acetyl-CoA => 3-Oxoacyl-CoA. Acyl-CoA + Acetyl-CoA <=> CoA + 3-Oxoacyl-CoA (R00391, EC 2.3.1.16). Catalysed by acetyl-CoA acyltransferase 2: ACAA2; acetyl-CoA acyltransferase: HADHB.
(2) 3-Oxoacyl-CoA => (3S)-3-Hydroxyacyl-CoA. (3S)-3-Hydroxyacyl-CoA + NAD+ <=> 3-Oxoacyl-CoA + NADH + H+ (R01778, EC 1.1.1.211, 1.1.1.35). Catalysed by 3-hydroxyacyl-CoA dehydrogenase: HADH; enoyl-CoA hydratase / long-chain 3-hydroxyacyl-CoA dehydrogenase: HADHA.
(3) (3S)-3-Hydroxyacyl-CoA => trans-2,3-Dehydroacyl-CoA. (3S)-3-Hydroxyacyl-CoA <=> trans-2,3-Dehydroacyl-CoA + H2O (R02685, EC 4.2.1.17). Catalysed by enoyl-CoA hydratase: ECHS1; enoyl-CoA hydratase / long-chain 3-hydroxyacyl-CoA dehydrogenase: HADHA.
(4) trans-2,3-Dehydroacyl-CoA => Acyl-CoA. Acyl-CoA + NADP+ <=> trans-2,3-Dehydroacyl-CoA + NADPH + H+ (R07162, EC 1.3.1.38). Catalysed by mitochondrial enoyl-[acyl-carrier protein] reductase / trans-2-enoyl-CoA reductase: MECR.
(5) From the substrate of step 1: Butanoyl-CoA + Acetyl-CoA <=> 3-Oxohexanoyl-CoA. Reaction R01177 (ACAT2, ACAT1, 102181796, ACAA2, HADHB, ACAA1), as in step 24 of reaction sequence 2.
(6) 3-Oxohexanoyl-CoA <=> (S)-Hydroxyhexanoyl-CoA. Reaction R04748 (HADH, EHHADH, HADHA), as in step 23 of reaction sequence 2.
(7) (S)-Hydroxyhexanoyl-CoA <=> trans-Hex-2-enoyl-CoA. Reaction R04749 (ECHS1, EHHADH, HADHA), as in step 22 of reaction sequence 2.
(8) trans-Hex-2-enoyl-CoA => Hexanoyl-CoA. trans-Hex-2-enoyl-CoA + NADPH + H+ <=> Hexanoyl-CoA + NADP+ (R06985, EC 1.3.1.38). Catalysed by mitochondrial enoyl-[acyl-carrier protein] reductase / trans-2-enoyl-CoA reductase: MECR.
(9) Hexanoyl-CoA + Acetyl-CoA <=> 3-Oxooctanoyl-CoA. Reaction R04747 (ACAA2, HADHB, ACAA1), as in step 20 of reaction sequence 2.
(10) 3-Oxooctanoyl-CoA <=> (S)-3-Hydroxyoctanoyl-CoA. Reaction R04745 (HADH, EHHADH, HADHA), as in step 19 of reaction sequence 2.
(11) (S)-3-Hydroxyoctanoyl-CoA <=> trans-Oct-2-enoyl-CoA. Reaction R04746 (ECHS1, EHHADH, HADHA), as in step 18 of reaction sequence 2.
(12) trans-Oct-2-enoyl-CoA => Octanoyl-CoA. Octanoyl-CoA + NADP+ <=> trans-Oct-2-enoyl-CoA + NADPH + H+ (R03776, EC 1.3.1.38). Catalysed by mitochondrial enoyl-[acyl-carrier protein] reductase / trans-2-enoyl-CoA reductase: MECR.
(13) Octanoyl-CoA + Acetyl-CoA <=> 3-Oxodecanoyl-CoA. Reaction R03778 (ACAA2, HADHB, ACAA1), as in step 16 of reaction sequence 2.
(14) 3-Oxodecanoyl-CoA <=> (S)-Hydroxydecanoyl-CoA. Reaction R04743 (HADH, EHHADH, HADHA), as in step 15 of reaction sequence 2.
(15) (S)-Hydroxydecanoyl-CoA <=> trans-Dec-2-enoyl-CoA. Reaction R04744 (ECHS1, EHHADH, HADHA), as in step 14 of reaction sequence 2.
(16) trans-Dec-2-enoyl-CoA => Decanoyl-CoA. Decanoyl-CoA + NADP+ <=> trans-Dec-2-enoyl-CoA + NADPH + H+ (R04753, EC 1.3.1.38). Catalysed by mitochondrial enoyl-[acyl-carrier protein] reductase / trans-2-enoyl-CoA reductase: MECR.
(17) Decanoyl-CoA + Acetyl-CoA <=> 3-Oxododecanoyl-CoA. Reaction R04742 (ACAA2, HADHB, ACAA1), as in step 12 of reaction sequence 2.
(18) 3-Oxododecanoyl-CoA <=> (S)-3-Hydroxydodecanoyl-CoA. Reaction R04741 (HADH, EHHADH, HADHA), as in step 11 of reaction sequence 2.
(19) (S)-3-Hydroxydodecanoyl-CoA <=> 2-trans-Dodecenoyl-CoA. Reaction R04170 (ECHS1, EHHADH, HADHA), as in step 10 of reaction sequence 2.
(20) 2-trans-Dodecenoyl-CoA => Lauroyl-CoA. Lauroyl-CoA + NADP+ <=> 2-trans-Dodecenoyl-CoA + NADPH + H+ (R03856, EC 1.3.1.38). Catalysed by mitochondrial enoyl-[acyl-carrier protein] reductase / trans-2-enoyl-CoA reductase: MECR.
(21) Lauroyl-CoA + Acetyl-CoA <=> 3-Oxotetradecanoyl-CoA. Reaction R03858 (ACAA2, HADHB, ACAA1), as in step 8 of reaction sequence 2.
(22) 3-Oxotetradecanoyl-CoA <=> (S)-3-Hydroxytetradecanoyl-CoA. Reaction R04739 (HADH, EHHADH, HADHA), as in step 7 of reaction sequence 2.
(23) (S)-3-Hydroxytetradecanoyl-CoA <=> trans-Tetradec-2-enoyl-CoA. Reaction R04740 (ECHS1, EHHADH, HADHA), as in step 6 of reaction sequence 2.
(24) trans-Tetradec-2-enoyl-CoA => Tetradecanoyl-CoA. Tetradecanoyl-CoA + NADP+ <=> trans-Tetradec-2-enoyl-CoA + NADPH + H+ (R03989, EC 1.3.1.38). Catalysed by mitochondrial enoyl-[acyl-carrier protein] reductase / trans-2-enoyl-CoA reductase: MECR.
(25) Tetradecanoyl-CoA + Acetyl-CoA <=> 3-Oxopalmitoyl-CoA. Reaction R03991 (ACAA2, HADHB, ACAA1), as in step 4 of reaction sequence 2.
(26) 3-Oxopalmitoyl-CoA <=> (S)-3-Hydroxyhexadecanoyl-CoA. Reaction R04737 (HADH, EHHADH, HADHA), as in step 3 of reaction sequence 2.
(27) (S)-3-Hydroxyhexadecanoyl-CoA <=> trans-Hexadec-2-enoyl-CoA. Reaction R04738 (ECHS1, EHHADH, HADHA), as in step 2 of reaction sequence 2.
(28) trans-Hexadec-2-enoyl-CoA => Palmitoyl-CoA. Palmitoyl-CoA + NADP+ <=> trans-Hexadec-2-enoyl-CoA + NADPH + H+ (R01278, EC 1.3.1.38). Catalysed by mitochondrial enoyl-[acyl-carrier protein] reductase / trans-2-enoyl-CoA reductase: MECR.

## Reaction sequence 4
(1) (6Z,9Z,12Z,15Z,18Z,21Z)-Tetracosahexaenoyl-CoA => (2E,6Z,9Z,12Z,15Z,18Z,21Z)-Tetracosaheptaenoyl-CoA. (6Z,9Z,12Z,15Z,18Z,21Z)-Tetracosahexaenoyl-CoA + Oxygen <=> (2E,6Z,9Z,12Z,15Z,18Z,21Z)-Tetracosaheptaenoyl-CoA + Hydrogen peroxide (R07934, EC 1.3.3.6). Catalysed by acyl-CoA oxidase: ACOX1, ACOX3.
(2) (2E,6Z,9Z,12Z,15Z,18Z,21Z)-Tetracosaheptaenoyl-CoA => (3R,6Z,9Z,12Z,15Z,18Z,21Z)-3-Hydroxytetracosahexaenoyl-CoA. (3R,6Z,9Z,12Z,15Z,18Z,21Z)-3-Hydroxytetracosahexaenoyl-CoA <=> (2E,6Z,9Z,12Z,15Z,18Z,21Z)-Tetracosaheptaenoyl-CoA + H2O (R07935, EC 4.2.1.119). Catalysed by (3R)-3-hydroxyacyl-CoA dehydrogenase / 3a,7a,12a-trihydroxy-5b-cholest-24-enoyl-CoA hydratase / enoyl-CoA hydratase 2: HSD17B4 (102172142).
(3) (3R,6Z,9Z,12Z,15Z,18Z,21Z)-3-Hydroxytetracosahexaenoyl-CoA => (6Z,9Z,12Z,15Z,18Z,21Z)-3-Oxotetracosahexaenoyl-CoA. (3R,6Z,9Z,12Z,15Z,18Z,21Z)-3-Hydroxytetracosahexaenoyl-CoA + NAD+ <=> (6Z,9Z,12Z,15Z,18Z,21Z)-3-Oxotetracosahexaenoyl-CoA + NADH + H+ (R07936, EC 1.1.1.-). Catalysed by (3R)-3-hydroxyacyl-CoA dehydrogenase / 3a,7a,12a-trihydroxy-5b-cholest-24-enoyl-CoA hydratase / enoyl-CoA hydratase 2: HSD17B4.
(4) (6Z,9Z,12Z,15Z,18Z,21Z)-3-Oxotetracosahexaenoyl-CoA => (4Z,7Z,10Z,13Z,16Z,19Z)-Docosahexaenoyl-CoA. (4Z,7Z,10Z,13Z,16Z,19Z)-Docosahexaenoyl-CoA + Acetyl-CoA <=> CoA + (6Z,9Z,12Z,15Z,18Z,21Z)-3-Oxotetracosahexaenoyl-CoA (R07937, EC 2.3.1.16, 2.3.1.176). Catalysed by acetyl-CoA acyltransferase 1: ACAA1; sterol carrier protein 2: SCP2 (102182369).
(5) New starting compound: (6Z,9Z,12Z,15Z,18Z)-Tetracosapentaenoyl-CoA => (2E,6Z,9Z,12Z,15Z,18Z)-Tetracosahexaenoyl-CoA. (6Z,9Z,12Z,15Z,18Z)-Tetracosapentaenoyl-CoA + Oxygen <=> (2E,6Z,9Z,12Z,15Z,18Z)-Tetracosahexaenoyl-CoA + Hydrogen peroxide (R07950, EC 1.3.3.6). Catalysed by acyl-CoA oxidase: ACOX1, ACOX3.
(6) (2E,6Z,9Z,12Z,15Z,18Z)-Tetracosahexaenoyl-CoA => (3R,6Z,9Z,12Z,15Z,18Z)-3-Hydroxytetracosapentaenoyl-CoA. (3R,6Z,9Z,12Z,15Z,18Z)-3-Hydroxytetracosapentaenoyl-CoA <=> (2E,6Z,9Z,12Z,15Z,18Z)-Tetracosahexaenoyl-CoA + H2O (R07951, EC 4.2.1.119). Catalysed by (3R)-3-hydroxyacyl-CoA dehydrogenase / 3a,7a,12a-trihydroxy-5b-cholest-24-enoyl-CoA hydratase / enoyl-CoA hydratase 2: HSD17B4.
(7) (3R,6Z,9Z,12Z,15Z,18Z)-3-Hydroxytetracosapentaenoyl-CoA => (6Z,9Z,12Z,15Z,18Z)-3-Oxotetracosapentaenoyl-CoA. (3R,6Z,9Z,12Z,15Z,18Z)-3-Hydroxytetracosapentaenoyl-CoA + NAD+ <=> (6Z,9Z,12Z,15Z,18Z)-3-Oxotetracosapentaenoyl-CoA + NADH + H+ (R07952, EC 1.1.1.-). Catalysed by (3R)-3-hydroxyacyl-CoA dehydrogenase / 3a,7a,12a-trihydroxy-5b-cholest-24-enoyl-CoA hydratase / enoyl-CoA hydratase 2: HSD17B4.
(8) (6Z,9Z,12Z,15Z,18Z)-3-Oxotetracosapentaenoyl-CoA => (4Z,7Z,10Z,13Z,16Z)-Docosapentaenoyl-CoA. (4Z,7Z,10Z,13Z,16Z)-Docosapentaenoyl-CoA + Acetyl-CoA <=> CoA + (6Z,9Z,12Z,15Z,18Z)-3-Oxotetracosapentaenoyl-CoA (R07953, EC 2.3.1.16, 2.3.1.176). Catalysed by acetyl-CoA acyltransferase 1: ACAA1; sterol carrier protein 2: SCP2.

## Reaction sequence 5
(1) Acetyl-CoA => Malonyl-CoA. ATP + Acetyl-CoA + HCO3- <=> ADP + Orthophosphate + Malonyl-CoA (R00742, EC 6.4.1.2). Catalysed by acetyl-CoA carboxylase / biotin carboxylase 1: ACACA (100861224).
(2) Malonyl-CoA => Malonyl-[acyl-carrier protein]. Malonyl-CoA + Acyl-carrier protein <=> CoA + Malonyl-[acyl-carrier protein] (R01626, EC 2.3.1.39, 2.3.1.85). Catalysed by [acyl-carrier-protein] S-malonyltransferase: MCAT (102191221); fatty acid synthase, animal type: FASN.
(3) From the substrate of step 1: Acetyl-CoA => Acetyl-[acyl-carrier protein]. Acetyl-CoA + Acyl-carrier protein <=> CoA + Acetyl-[acyl-carrier protein] (R01624, EC 2.3.1.85). Catalysed by fatty acid synthase, animal type: FASN.
(4) Acetyl-[acyl-carrier protein] + Malonyl-[acyl-carrier protein] => Acetoacetyl-[acp]. Reaction R04355 (FASN, OXSM), as in step 1 of reaction sequence 1.

## Further reactions
Hexadecanoic acid => Palmitoyl-CoA. ATP + Hexadecanoic acid + CoA <=> AMP + Palmitoyl-CoA + Diphosphate (R01280, EC 6.2.1.3). Catalysed by long-chain-fatty-acid---CoA ligase: ACSL5 (102177304), ACSL1 (102177866), ACSL4 (102181277), ACSL3 (102185694), ACSL6 (102190777); long-chain-fatty-acid---CoA ligase: ACSBG1 (102181437), ACSBG2 (102191324).
Hexadecanoyl-[acp] => Hexadecanoic acid. Hexadecanoyl-[acp] + H2O <=> Acyl-carrier protein + Hexadecanoic acid (R01706, EC 2.3.1.85). Catalysed by fatty acid synthase, animal type: FASN.
Hexadecanoyl-[acp] => 3-Oxostearoyl-[acp]. Hexadecanoyl-[acp] + Malonyl-[acyl-carrier protein] <=> 3-Oxostearoyl-[acp] + Acyl-carrier protein + CO2 (R07762, EC 2.3.1.179, 2.3.1.199). Catalysed by 3-oxoacyl-[acyl-carrier-protein] synthase II: OXSM; elongation of very long chain fatty acids protein 6: ELOVL6 (102181762).
Palmitoyl-CoA => Hexadecanoic acid. Palmitoyl-CoA + H2O <=> CoA + Hexadecanoic acid (R01274, EC 3.1.2.22). Catalysed by palmitoyl-protein thioesterase: PPT2 (102173897), PPT1 (102188105).
Palmitoyl-CoA => 3-Oxostearoyl-CoA. Malonyl-CoA + Palmitoyl-CoA <=> 3-Oxostearoyl-CoA + CoA + CO2 (R07758, EC 2.3.1.199). Catalysed by elongation of very long chain fatty acids protein 6: ELOVL6.
3-Oxostearoyl-CoA => 3-Hydroxyoctadecanoyl-CoA. 3-Oxostearoyl-CoA + NADPH + H+ <=> 3-Hydroxyoctadecanoyl-CoA + NADP+ (R07759, EC 1.1.1.330). Catalysed by 17beta-estradiol 17-dehydrogenase / very-long-chain 3-oxoacyl-CoA reductase: 102169696, HSD17B12 (102186887).
3-Hydroxyoctadecanoyl-CoA => (2E)-Octadecenoyl-CoA. 3-Hydroxyoctadecanoyl-CoA <=> (2E)-Octadecenoyl-CoA + H2O (R07760, EC 4.2.1.134). Catalysed by very-long-chain (3R)-3-hydroxyacyl-CoA dehydratase: HACD4 (102170231), HACD1 (102183078), HACD3 (102186599), HACD2 (102190073).
(2E)-Octadecenoyl-CoA => Stearoyl-CoA. (2E)-Octadecenoyl-CoA + NADPH + H+ <=> Stearoyl-CoA + NADP+ (R07761, EC 1.3.1.93). Catalysed by very-long-chain enoyl-CoA reductase: TECR (102187120).
Links Stearoyl-CoA and Oleoyl-CoA. Stearoyl-CoA + 2 Ferrocytochrome b5 + Oxygen + 2 H+ <=> Oleoyl-CoA + 2 Ferricytochrome b5 + 2 H2O (R02222, EC 1.14.19.1). Catalysed by stearoyl-CoA desaturase (Delta-9 desaturase): SCD (100860763), SCD5 (102175106).
Linoleoyl-CoA => gamma-Linolenoyl-CoA. Linoleoyl-CoA + 2 Ferrocytochrome b5 + Oxygen + 2 H+ <=> gamma-Linolenoyl-CoA + 2 Ferricytochrome b5 + 2 H2O (R03814, EC 1.14.19.3). Catalysed by acyl-CoA 6-desaturase (Delta-6 desaturase): 100861212, FADS2 (102171133).
(9Z,12Z,15Z)-Octadecatrienoyl-CoA => (6Z,9Z,12Z,15Z)-Octadecatetraenoyl-CoA. (9Z,12Z,15Z)-Octadecatrienoyl-CoA + 2 Ferrocytochrome b5 + Oxygen + 2 H+ <=> (6Z,9Z,12Z,15Z)-Octadecatetraenoyl-CoA + 2 Ferricytochrome b5 + 2 H2O (R07933, EC 1.14.19.3). Catalysed by acyl-CoA 6-desaturase (Delta-6 desaturase): 100861212, FADS2.
Oleoyl-CoA => (6Z,9Z)-Octadecadienoyl-CoA. Oleoyl-CoA + 2 Ferrocytochrome b5 + Oxygen + 2 H+ <=> (6Z,9Z)-Octadecadienoyl-CoA + 2 Ferricytochrome b5 + 2 H2O (R12167, EC 1.14.19.3). Catalysed by acyl-CoA 6-desaturase (Delta-6 desaturase): 100861212, FADS2.
L-Palmitoylcarnitine => Palmitoyl-CoA. Palmitoyl-CoA + L-Carnitine <=> CoA + L-Palmitoylcarnitine (R01923, EC 2.3.1.21). Catalysed by carnitine O-palmitoyltransferase 1, liver isoform: CPT1A (102187923); carnitine O-palmitoyltransferase 2: CPT2 (102180988); carnitine O-palmitoyltransferase 1, muscle isoform: CPT1B (102187210); carnitine O-palmitoyltransferase 1, brain isoform: CPT1C (102173497).
(9Z,12Z,15Z,18Z,21Z)-Tetracosapentaenoyl-CoA => (6Z,9Z,12Z,15Z,18Z,21Z)-Tetracosahexaenoyl-CoA. (9Z,12Z,15Z,18Z,21Z)-Tetracosapentaenoyl-CoA + 2 Ferrocytochrome b5 + Oxygen + 2 H+ <=> (6Z,9Z,12Z,15Z,18Z,21Z)-Tetracosahexaenoyl-CoA + 2 Ferricytochrome b5 + 2 H2O (R11110, EC 1.14.19.3). Catalysed by acyl-CoA 6-desaturase (Delta-6 desaturase): 100861212, FADS2.
(9Z,12Z,15Z,18Z)-Tetracosatetraenoyl-CoA => (6Z,9Z,12Z,15Z,18Z)-Tetracosapentaenoyl-CoA. (9Z,12Z,15Z,18Z)-Tetracosatetraenoyl-CoA + 2 Ferrocytochrome b5 + Oxygen + 2 H+ <=> (6Z,9Z,12Z,15Z,18Z)-Tetracosapentaenoyl-CoA + 2 Ferricytochrome b5 + 2 H2O (R11111, EC 1.14.19.3). Catalysed by acyl-CoA 6-desaturase (Delta-6 desaturase): 100861212, FADS2.
Icosenoyl-CoA => (8Z,11Z)-Icosadienoyl-CoA. Icosenoyl-CoA + 2 Ferrocytochrome b5 + Oxygen + 2 H+ <=> (8Z,11Z)-Icosadienoyl-CoA + 2 Ferricytochrome b5 + 2 H2O (R12168, EC 1.14.19.3). Catalysed by acyl-CoA 6-desaturase (Delta-6 desaturase): 100861212, FADS2.
(8Z,11Z)-Icosadienoyl-CoA => (5Z,8Z,11Z)-Icosatrienoyl-CoA. (8Z,11Z)-Icosadienoyl-CoA + 2 Ferrocytochrome b5 + Oxygen + 2 H+ <=> (5Z,8Z,11Z)-Icosatrienoyl-CoA + 2 Ferricytochrome b5 + 2 H2O (R12169, EC 1.14.19.44). Catalysed by acyl-CoA (8-3)-desaturase (Delta-5 desaturase): FADS1 (102178247).
(11Z,14Z,17Z)-Icosatrienoyl-CoA => (8Z,11Z,14Z,17Z)-Icosatetraenoyl-CoA. (11Z,14Z,17Z)-Icosatrienoyl-CoA + 2 Ferrocytochrome b5 + Oxygen + 2 H+ <=> (8Z,11Z,14Z,17Z)-Icosatetraenoyl-CoA + 2 Ferricytochrome b5 + 2 H2O (R12170, EC 1.14.19.3). Catalysed by acyl-CoA 6-desaturase (Delta-6 desaturase): 100861212, FADS2.
(8Z,11Z,14Z,17Z)-Icosatetraenoyl-CoA => (5Z,8Z,11Z,14Z,17Z)-Icosapentaenoyl-CoA. (8Z,11Z,14Z,17Z)-Icosatetraenoyl-CoA + 2 Ferrocytochrome b5 + Oxygen + 2 H+ <=> (5Z,8Z,11Z,14Z,17Z)-Icosapentaenoyl-CoA + 2 Ferricytochrome b5 + 2 H2O (R11060, EC 1.14.19.44). Catalysed by acyl-CoA (8-3)-desaturase (Delta-5 desaturase): FADS1.
(11Z,14Z)-Icosadienoyl-CoA => 8,11,14-Eicosatrienoyl-CoA. (11Z,14Z)-Icosadienoyl-CoA + 2 Ferrocytochrome b5 + Oxygen + 2 H+ <=> 8,11,14-Eicosatrienoyl-CoA + 2 Ferricytochrome b5 + 2 H2O (R12171, EC 1.14.19.3). Catalysed by acyl-CoA 6-desaturase (Delta-6 desaturase): 100861212, FADS2.
8,11,14-Eicosatrienoyl-CoA => Arachidonyl-CoA. 8,11,14-Eicosatrienoyl-CoA + 2 Ferrocytochrome b5 + Oxygen + 2 H+ <=> Arachidonyl-CoA + 2 Ferricytochrome b5 + 2 H2O (R11059, EC 1.14.19.44). Catalysed by acyl-CoA (8-3)-desaturase (Delta-5 desaturase): FADS1.
Malonate => Malonyl-CoA. ATP + Malonate + CoA <=> AMP + Diphosphate + Malonyl-CoA (R12300, EC 6.2.1.76, 6.2.1.-). Catalysed by malonyl-CoA/methylmalonyl-CoA synthetase: ACSF3 (102169989).

## Other genes on the map
ELOVL2 (102177113): elongation of very long chain fatty acids protein 2 [K10205; EC 2.3.1.199]
ELOVL5 (100861282): elongation of very long chain fatty acids protein 5 [K10244; EC 2.3.1.199]
ELOVL1 (102170380): elongation of very long chain fatty acids protein 1 [K10247; EC 2.3.1.199]
ELOVL3 (102189456): elongation of very long chain fatty acids protein 3 [K10248; EC 2.3.1.199]
ELOVL4 (102172444): elongation of very long chain fatty acids protein 4 [K10249; EC 2.3.1.199]
106502144: LOW QUALITY PROTEIN: elongation of very long chain fatty acids protein 4 [K10249; EC 2.3.1.199]
ELOVL7 (102182633): elongation of very long chain fatty acids protein 7 [K10250; EC 2.3.1.199]
HSD17B8 (102189913): estradiol 17-beta-dehydrogenase 8 isoform X1 [K13370; EC 1.1.1.62, 1.1.1.239]

This pathway is Fatty acid metabolism - Capra hircus (goat).
KEGG pathway chx01212

## Modules complete in this genome
beta-Oxidation, acyl-CoA synthesis (M00086)
Fatty acid elongation in endoplasmic reticulum (M00415)
Fatty acid biosynthesis, initiation (M00082)
Fatty acid biosynthesis, elongation (M00083)
Fatty acid elongation in mitochondria (M00085)
beta-Oxidation (M00087)
beta-Oxidation, peroxisome, VLCFA (M00861)
